# Cardiolipin Biosynthesis CL(14:0/i-15:0/a-17:0/22:0) (SMP0277816)

Organism: Mus musculus
Category: Metabolite Pathway / Metabolic

## Description
Cardiolipin (CL) is an important component of the inner mitochondrial membrane where it constitutes about 20% of the total lipid composition. It is essential for the optimal function of numerous enzymes that are involved in mitochondrial energy metabolism (Wikipedia). Cardiolipin biosynthesis occurs mainly in the mitochondria, but there also exists an alternative synthesis route for CDP-diacylglycerol that takes place in the endoplasmic reticulum. This second route may supplement this pathway. All membrane-localized enzymes are coloured dark green in the image. First, dihydroxyacetone phosphate (or glycerone phosphate) from glycolysis is used by the cytosolic enzyme glycerol-3-phosphate dehydrogenase [NAD(+)] to synthesize sn-glycerol 3-phosphate. Second, the mitochondrial outer membrane enzyme glycerol-3-phosphate acyltransferase esterifies an acyl-group to the sn-1 position of sn-glycerol 3-phosphate to form 1-acyl-sn-glycerol 3-phosphate (lysophosphatidic acid or LPA). Third, the enzyme 1-acyl-sn-glycerol-3-phosphate acyltransferase converts LPA into phosphatidic acid (PA or 1,2-diacyl-sn-glycerol 3-phosphate) by esterifying an acyl-group to the sn-2 position of the glycerol backbone. PA is then transferred to the inner mitochondrial membrane to continue cardiolipin synthesis. Fourth, magnesium-dependent phosphatidate cytidylyltransferase catalyzes the conversion of PA into CDP-diacylglycerol. Fifth, CDP-diacylglycerol--glycerol-3-phosphate 3-phosphatidyltransferase synthesizes phosphatidylglycerophosphate (PGP). Sixth, phosphatidylglycerophosphatase and protein-tyrosine phosphatase dephosphorylates PGP to form phosphatidylglycerol (PG). Last, cardiolipin synthase catalyzes the synthesis of cardiolipin by transferring a phosphatidyl group from a second CDP-diacylglycerol to PG. It requires a divalent metal cation cofactor.

## References
PMID 3027100, PMID 3755721, PMID 3015943, PMID 1721057, PMID 16682971, PMID 16141072